Pathway: Pentose phosphate pathway - Sulfitobacter sp. PM12
KEGG pathway sulp00030
Organism: Sulfitobacter sp. PM12 (Prokaryotes > Bacteria > Alphaproteobacteria > Sulfitobacter)
Genes are placed on KEGG's reference pathway by orthology. The organism may not use every step.
Only part of this genome's gene assignments is listed here.
Class: Metabolism > Carbohydrate metabolism

[Pentose phosphate pathway (Pentose phosphate cycle) (module M00004, complete in this genome)]
(1) beta-D-Glucose 6-phosphate => D-Glucono-1,5-lactone 6-phosphate. beta-D-Glucose 6-phosphate + NADP+ <=> D-Glucono-1,5-lactone 6-phosphate + NADPH + H+ (R02736, EC 1.1.1.363, 1.1.1.49). Catalysed by glucose-6-phosphate 1-dehydrogenase: zwf (AADW22_10535). Alternatively: beta-D-Glucose 6-phosphate + NAD+ <=> D-Glucono-1,5-lactone 6-phosphate + NADH + H+ (R10907, EC 1.1.1.363). Catalysed by glucose-6-phosphate 1-dehydrogenase: zwf.
(2) D-Glucono-1,5-lactone 6-phosphate => 6-Phospho-D-gluconate. D-Glucono-1,5-lactone 6-phosphate + H2O <=> 6-Phospho-D-gluconate (R02035, EC 3.1.1.31). Catalysed by 6-phosphogluconolactonase: pgl (AADW22_10530).
(3) 6-Phospho-D-gluconate => D-Ribulose 5-phosphate. 6-Phospho-D-gluconate + NADP+ <=> D-Ribulose 5-phosphate + CO2 + NADPH + H+ (R01528, EC 1.1.1.44). Catalysed by 6-phosphogluconate dehydrogenase: gndA (AADW22_04855). Alternatively: 6-Phospho-D-gluconate + NAD+ <=> D-Ribulose 5-phosphate + CO2 + NADH + H+ (R10221, EC 1.1.1.343). Catalysed by 6-phosphogluconate dehydrogenase: gndA.
(4) D-Ribulose 5-phosphate <=> D-Xylulose 5-phosphate (R01529, EC 5.1.3.1). Catalysed by ribulose-phosphate 3-epimerase: rpe (AADW22_05250).
(5) From the product of step 3: D-Ribulose 5-phosphate <=> D-Ribose 5-phosphate. D-Ribose 5-phosphate <=> D-Ribulose 5-phosphate (R01056, EC 5.3.1.6). Catalysed by ribose 5-phosphate isomerase A: rpiA (AADW22_07120).
(6) D-Ribose 5-phosphate + D-Xylulose 5-phosphate <=> Sedoheptulose 7-phosphate + D-Glyceraldehyde 3-phosphate. Sedoheptulose 7-phosphate + D-Glyceraldehyde 3-phosphate <=> D-Ribose 5-phosphate + D-Xylulose 5-phosphate (R01641, EC 2.2.1.1). Catalysed by transketolase: tkt (AADW22_08065).
(7) Sedoheptulose 7-phosphate + D-Glyceraldehyde 3-phosphate <=> D-Erythrose 4-phosphate + D-Fructose 6-phosphate (R08575, EC 2.2.1.2). Catalysed by transaldolase: fsa (AADW22_04555).
(8) D-Erythrose 4-phosphate + D-Xylulose 5-phosphate <=> D-Fructose 6-phosphate + D-Glyceraldehyde 3-phosphate. D-Fructose 6-phosphate + D-Glyceraldehyde 3-phosphate <=> D-Erythrose 4-phosphate + D-Xylulose 5-phosphate (R01067, EC 2.2.1.1). Catalysed by transketolase: tkt.
(9) D-Fructose 6-phosphate <=> alpha-D-Glucose 6-phosphate. alpha-D-Glucose 6-phosphate <=> D-Fructose 6-phosphate (R13199, EC 5.3.1.9). Catalysed by glucose-6-phosphate isomerase: pgi (AADW22_10525).
(10) alpha-D-Glucose 6-phosphate <=> beta-D-Glucose 6-phosphate (R02739, EC 5.3.1.9). Catalysed by glucose-6-phosphate isomerase: pgi.

[Entner-Doudoroff pathway, glucose-6P => glyceraldehyde-3P + pyruvate (module M00008, complete in this genome)]
(1) beta-D-Glucose 6-phosphate => D-Glucono-1,5-lactone 6-phosphate. Reaction R02736 (zwf), as in step 1 of module M00004.
(2) D-Glucono-1,5-lactone 6-phosphate => 6-Phospho-D-gluconate. Reaction R02035 (pgl), as in step 2 of module M00004.
(3) 6-Phospho-D-gluconate => 2-Dehydro-3-deoxy-6-phospho-D-gluconate. 6-Phospho-D-gluconate <=> 2-Dehydro-3-deoxy-6-phospho-D-gluconate + H2O (R02036, EC 4.2.1.12). Catalysed by phosphogluconate dehydratase: edd (AADW22_04125).
(4) 2-Dehydro-3-deoxy-6-phospho-D-gluconate <=> D-Glyceraldehyde 3-phosphate + Pyruvate (R05605, EC 4.1.2.14). Catalysed by 2-dehydro-3-deoxyphosphogluconate aldolase / (4S)-4-hydroxy-2-oxoglutarate aldolase: eda (AADW22_04130).

[Further reactions]
alpha-D-Glucose 6-phosphate <=> beta-D-Fructose 6-phosphate (R02740, EC 5.3.1.9). Catalysed by glucose-6-phosphate isomerase: pgi.
D-Glycerate => 2-Phospho-D-glycerate. D-Glycerate + ATP <=> 2-Phospho-D-glycerate + ADP (R08572, EC 2.7.1.165). Catalysed by glycerate 2-kinase: AADW22_16515.
alpha-D-Ribose 1-phosphate <=> D-Ribose 5-phosphate (R01057, EC 5.4.2.2). Catalysed by phosphomannomutase / phosphoglucomutase: AADW22_14665.
2-Deoxy-D-ribose 5-phosphate <=> D-Glyceraldehyde 3-phosphate. 2-Deoxy-D-ribose 5-phosphate <=> D-Glyceraldehyde 3-phosphate + Acetaldehyde (R01066, EC 4.1.2.4). Catalysed by deoxyribose-phosphate aldolase: deoC (AADW22_00400).
D-Ribose 1,5-bisphosphate => 5-Phospho-alpha-D-ribose 1-diphosphate. D-Ribose 1,5-bisphosphate + ATP <=> 5-Phospho-alpha-D-ribose 1-diphosphate + ADP (R06836, EC 2.7.4.23). Catalysed by ribose 1,5-bisphosphokinase: phnN (AADW22_03795).

[Modules complete in this genome]
Pentose phosphate pathway (Pentose phosphate cycle) (M00004)
Pentose phosphate pathway, oxidative phase, glucose-6P => ribulose-5P (M00006)
Pentose phosphate pathway, non-oxidative phase, fructose-6P => ribose-5P (M00007)
Entner-Doudoroff pathway, glucose-6P => glyceraldehyde-3P + pyruvate (M00008)
